Zobellia_galactanivorans_SEED_model (sandialabs/RetSynth): Arginine and proline metabolism
Organism: Zobellia galactanivorans
20 reactions and 23 genes.
The model file names no subsystems; reactions are grouped by the subsystem or pathway that their identifiers have in BiGG, VMH, KEGG or MetaCyc, so a group may be only a fragment of its pathway.

- H+ + L-Arginine → CO2 + Agmatine in the cytosol_0. L-Arginine carboxy-lyase (EC 4.1.1.19), encoded by kb|g.27051.CDS.1298.
- H2O + Agmatine → Putrescine + Urea in the cytosol_0. Agmatine amidinohydrolase (EC 3.5.3.11), encoded by kb|g.27051.CDS.1496.
- 2-Oxoglutarate + N-Acetylornithine ⇌ 2-Acetamido-5-oxopentanoate + L-Glutamate in the cytosol_0. N2-Acetyl-L-ornithine:2-oxoglutarate aminotransferase (EC 2.6.1.11), encoded by kb|g.27051.CDS.1535.
- H+ + ATP + L-Glutamate ⇌ L-Glutamyl 5-phosphate + ADP in the cytosol_0. ATP:L-glutamate 5-phosphotransferase (EC 2.7.2.11), encoded by kb|g.27051.CDS.2178 or kb|g.27051.CDS.1110.
- L-Glutamyl 5-phosphate + NADPH → L-Glutamate5-semialdehyde + NADP + Phosphate in the cytosol_0. L-Glutamate-5-semialdehyde:NADP+ 5-oxidoreductase (phosphorylationg) (EC 1.2.1.41), encoded by kb|g.27051.CDS.1244 or kb|g.27051.CDS.2074.
- L-Glutamate5-semialdehyde + H2O + NAD → 2 H+ + NADH + L-Glutamate in the cytosol_0. L-Glutamate 5-semialdehyde:NAD+ oxidoreductase (EC 1.5.1.12), encoded by kb|g.27051.CDS.990.
- Ornithine + 2-Oxoglutarate ⇌ L-Glutamate5-semialdehyde + L-Glutamate in the cytosol_0. L-Ornithine:2-oxo-acid aminotransferase (EC 2.6.1.13), encoded by kb|g.27051.CDS.3249.
- L-Glutamate5-semialdehyde → H+ + H2O + 1-Pyrroline-5-carboxylate in the cytosol_0. L-glutamate 5-semialdehyde dehydratase (spontaneous), encoded by unknown gene.
- L-Proline + NAD ⇌ H+ + NADH + 1-Pyrroline-5-carboxylate in the cytosol_0. L-Proline:NAD+ 5-oxidoreductase (EC 1.5.1.2), encoded by kb|g.27051.CDS.1872 or kb|g.27051.CDS.2845.
- NADP + L-Proline ⇌ H+ + 1-Pyrroline-5-carboxylate + NADPH in the cytosol_0. L-Proline:NADP+ 5-oxidoreductase (EC 1.5.1.2), encoded by kb|g.27051.CDS.1872 or kb|g.27051.CDS.2845.
- 2,5-Dioxopentanoate + NH3 → H+ + 1-Pyrroline-4-hydroxy-2-carboxylate + H2O in the cytosol_0. 1-Pyrroline-4-hydroxy-2-carboxylate aminohydrolase (decyclizing) (EC 3.5.4.22), encoded by kb|g.27051.CDS.3109.
- 3 H+ + Allophanate + H2O → 2 NH3 + 2 CO2 in the cytosol_0. Urea-1-carboxylate amidohydrolase (EC 3.5.1.54), encoded by kb|g.27051.CDS.4342 and kb|g.27051.CDS.4251.
- 4-Aminobutanal + NADP + H2O → 2 H+ + GABA + NADPH in the cytosol_0. 4-Aminobutyraldehyde:NAD+ oxidoreductase (EC 1.2.1.3), encoded by kb|g.27051.CDS.4672 or kb|g.27051.CDS.3175 or kb|g.27051.CDS.2478.
- trans-4-Hydroxy-L-proline ⇌ cis-4-Hydroxy-D-proline in the cytosol_0. trans-4-Hydroxy-L-proline 2-epimerase (EC 5.1.1.8), encoded by kb|g.27051.CDS.3763.
- 4-Aminobutanal + H2O + NAD → 2 H+ + NADH + GABA in the cytosol_0. 4-aminobutanal:NAD+ 1-oxidoreductase (EC 1.2.1.3), encoded by kb|g.27051.CDS.4672 or kb|g.27051.CDS.3175 or kb|g.27051.CDS.2478.
- H2O + N-Acetylornithine ⇌ Ornithine + Acetate in the cytosol_0. N2-Acetyl-L-ornithine amidohydrolase (EC 3.5.1.14), encoded by kb|g.27051.CDS.1670.
- Ornithine → H+ + NH3 + L-Proline in the cytosol_0. L-Ornithine ammonia-lyase(cyclizing) (EC 4.3.1.12), encoded by kb|g.27051.CDS.4030.
- Ornithine + Carbamoylphosphate → 2 H+ + Phosphate + Citrulline in the cytosol_0. Carbamoyl-phosphate:L-ornithine carbamoyltransferase (EC 2.1.3.3), encoded by kb|g.27051.CDS.1416.
- H+ + ATP + N-Acetyl-L-glutamate ⇌ n-acetylglutamyl-phosphate + ADP in the cytosol_0. ATP:N-acetyl-L-glutamate 5-phosphotransferase (EC 2.7.2.8), encoded by kb|g.27051.CDS.1258.
- n-acetylglutamyl-phosphate + NADPH → NADP + 2-Acetamido-5-oxopentanoate + Phosphate in the cytosol_0. N-Acetyl-L-glutamate-5-semialdehyde:NADP+ 5-oxidoreductase (EC 1.2.1.38), encoded by kb|g.27051.CDS.1980.

Genes: kb|g.27051.CDS.1298, kb|g.27051.CDS.1872, kb|g.27051.CDS.2845, kb|g.27051.CDS.1535, kb|g.27051.CDS.990, kb|g.27051.CDS.3109, kb|g.27051.CDS.1244, kb|g.27051.CDS.2074, kb|g.27051.CDS.4030, kb|g.27051.CDS.2178, kb|g.27051.CDS.1110, kb|g.27051.CDS.4342, kb|g.27051.CDS.4251, kb|g.27051.CDS.3249, kb|g.27051.CDS.4672, kb|g.27051.CDS.3175, kb|g.27051.CDS.2478, kb|g.27051.CDS.1980, kb|g.27051.CDS.3763, kb|g.27051.CDS.1416, kb|g.27051.CDS.1670, kb|g.27051.CDS.1258, kb|g.27051.CDS.1496